Glycolysis / Gluconeogenesis in an organism or community that the file does not name
Subsystem of CL_bin_2_pep (JianfengLiu1/Biohydrogen_GEMs_iMeta), a genome-scale metabolic model of an organism or community that the file does not name. It holds 16 reactions and 19 genes.
The model file names no subsystems; reactions are grouped by the subsystem or pathway that their identifiers have in BiGG, VMH, KEGG or MetaCyc, so a group may be only a fragment of its pathway.

- D-Glycerate 2-phosphate ⇌ H2O + Phosphoenolpyruvate in the cytosol. Enolase (EC 4.2.1.11), encoded by CL_bin_2_GM001080. Rhea 10164, 10165; KEGG R00658; MetaNetX MNXR97932.
- ADP + H+ + Phosphoenolpyruvate → ATP + Pyruvate in the cytosol. Pyruvate kinase (EC 2.7.1.40), encoded by CL_bin_2_GM000111. Rhea 18157, 18158; KEGG R00200; MetaNetX MNXR103371.
- L-Lactate + NAD+ ⇌ H+ + NADH + Pyruvate in the cytosol. L-lactate dehydrogenase (EC 1.1.1.27), encoded by CL_bin_2_GM000836. Rhea 23444, 23445; KEGG R00703; MetaNetX MNXR101040.
- CoA + NAD+ + Pyruvate → Acetyl-CoA + CO2 + NADH in the cytosol. Pyruvate dehydrogenase (EC 1.2.1.51, 1.2.4.1, 1.8.1.4, 2.3.1.12), encoded by CL_bin_2_GM000640 or (CL_bin_2_GM000639 and CL_bin_2_GM000640). Rhea 28042, 28043; KEGG R00209; MetaNetX MNXR102425.
- CoA + 2 Oxidized ferredoxin + Pyruvate → Acetyl-CoA + CO2 + 2 Reduced ferredoxin + H+ in the cytosol. Pyruvate-ferredoxin oxidoreductase (EC 1.2.7.1, 1.2.7.11), encoded by CL_bin_2_GM000997 and CL_bin_2_GM001323. KEGG R01196; MetaNetX MNXR103066.
- D-Glucose 1-phosphate + H2O → D-Glucose + Phosphate in the cytosol. Glucose-1-phosphatase (EC 3.1.3.10), encoded by CL_bin_2_GM001732. Rhea 19933, 19934; KEGG R00304; MetaNetX MNXR99844.
- ATP + D-Glucose → ADP + D-Glucose 6-phosphate + H+ in the cytosol. Hexokinase (D-glucose:ATP) (EC 2.7.1.1, 2.7.1.2), encoded by CL_bin_2_GM000856. Rhea 17825, 17826; KEGG R00299; MetaNetX MNXR100612.
- GTP + Oxaloacetate → CO2 + GDP + Phosphoenolpyruvate in the cytosol. Phosphoenolpyruvate carboxykinase (GTP) (EC 4.1.1.32), encoded by CL_bin_2_GM001235. Rhea 10388, 10389; KEGG R00431; MetaNetX MNXR102487.
- D-Glycerate 2-phosphate ⇌ 3-Phospho-D-glycerate in the cytosol. Phosphoglycerate mutase (EC 5.4.2.1, 5.4.2.11, 5.4.2.12), encoded by CL_bin_2_GM000980 or CL_bin_2_GM001081. Rhea 15901, 15902; KEGG R01518; MetaNetX MNXR102547.
- 3-Phospho-D-glycerate + ATP ⇌ 3-Phospho-D-glyceroyl phosphate + ADP in the cytosol. Phosphoglycerate kinase (EC 2.7.2.3), encoded by CL_bin_2_GM001083. Rhea 14801, 14802; KEGG R01512; MetaNetX MNXR102538.
- Glyceraldehyde 3-phosphate + NAD+ + Phosphate ⇌ 3-Phospho-D-glyceroyl phosphate + H+ + NADH in the cytosol. Glyceraldehyde-3-phosphate dehydrogenase (EC 1.2.1.12, 1.2.1.59), encoded by CL_bin_2_GM001043 or CL_bin_2_GM001084. Rhea 10300, 10301; KEGG R01061; MetaNetX MNXR100040.
- 3-Phospho-D-glyceroyl phosphate + H+ + NADPH → Glyceraldehyde 3-phosphate + NADP+ + Phosphate in the cytosol. Glyceraldehyde-3-phosphate dehydrogenase (NAD(P)+) (phosphorylating) (EC 1.2.1.13, 1.2.1.59), encoded by CL_bin_2_GM001043 or CL_bin_2_GM001084. Rhea 10296, 10297; KEGG R01063; MetaNetX MNXR100041.
- D-Fructose 1,6-bisphosphate ⇌ Dihydroxyacetone phosphate + Glyceraldehyde 3-phosphate in the cytosol. Fructose-bisphosphate aldolase (EC 4.1.2.13), encoded by CL_bin_2_GM000003. Rhea 14729, 14730; KEGG R01068; MetaNetX MNXR99459.
- Dihydroxyacetone phosphate ⇌ Glyceraldehyde 3-phosphate in the cytosol. Triose-phosphate isomerase (EC 5.3.1.1), encoded by CL_bin_2_GM001082 or CL_bin_2_GM001083. Rhea 18585, 18586; KEGG R01015; MetaNetX MNXR104918.
- D-Fructose 1,6-bisphosphate + H2O → D-Fructose 6-phosphate + Phosphate in the cytosol. Fructose-bisphosphatase (EC 3.1.3.11), encoded by CL_bin_2_GM001131 or CL_bin_2_GM001732. Rhea 11064, 11065; MetaNetX MNXR99465.
- ATP + D-Fructose 6-phosphate → ADP + D-Fructose 1,6-bisphosphate + H+ in the cytosol. Phosphofructokinase (EC 2.7.1.11), encoded by CL_bin_2_GM001604. Rhea 16109, 16110; MetaNetX MNXR102507.

Genes: CL_bin_2_GM001080, CL_bin_2_GM000003, CL_bin_2_GM001131, CL_bin_2_GM001732, CL_bin_2_GM001043, CL_bin_2_GM001084, CL_bin_2_GM000856, CL_bin_2_GM000836, CL_bin_2_GM000640, CL_bin_2_GM000639, CL_bin_2_GM001235, CL_bin_2_GM001604, CL_bin_2_GM001083, CL_bin_2_GM000980, CL_bin_2_GM001081, CL_bin_2_GM000997, CL_bin_2_GM001323, CL_bin_2_GM000111, CL_bin_2_GM001082